One subsystem of SRR9275364.asm1 (Gibbons-Lab/2021_microbiome_course_data), a genome-scale metabolic model of an organism or community that the file does not name: 4 reactions and 2 genes.
The model file names no subsystems; reactions are grouped by the subsystem or pathway that their identifiers have in BiGG, VMH, KEGG or MetaCyc, so a group may be only a fragment of its pathway.

reaction | equation | compartment | EC | gene rule | PMID
2-[hydroxy(phenyl)methyl]-succinyl-CoA dehydrogenase | (Hydroxymethylphenyl)succinyl-CoA + NAD+ <=> H+ + NADH + O-Succinylbenzoyl-CoA | cytosol | - | k141_37_162 and k141_53_6 | -
Benzoylsuccinyl-CoA thiolase | CoA + 4 H+ + O-Succinylbenzoyl-CoA <=> Benzoyl-CoA + Succinyl-CoA | cytosol | - | - | -
Succinyl:benzoate CoA transferase | Benzoate + 4 H+ + Succinyl-CoA <=> Benzoyl-CoA + Succinate | cytosol | - | - | -
Benzaldehyde dehydrogenase | Benzaldehyde + H2O + NAD+ <=> Benzoate + 2 H+ + NADH | cytosol | 1.2.1.28, 1.2.1.29 | - | -

Subsystem: Aromatic Compound degradation